SRR9220210.asm1 (Gibbons-Lab/2021_microbiome_course_data): Histidine metabolism
Organism: an organism or community that the file does not name
12 reactions and 3 genes.
The model file names no subsystems; reactions are grouped by the subsystem or pathway that their identifiers have in BiGG, VMH, KEGG or MetaCyc, so a group may be only a fragment of its pathway.

1. Phosphoribosylpyrophosphate synthetase (PRPPS), EC 2.7.6.1
   ATP + Alpha-D-Ribose 5-phosphate <-> AMP + H+ + 5-Phospho-alpha-D-ribose 1-diphosphate  (cytosol)
   Genes: k141_181_58 or k141_86_21

2. ATP phosphoribosyltransferase (ATPPRT), EC 2.4.2.17
   ATP + 5-Phospho-alpha-D-ribose 1-diphosphate -> Diphosphate + 1-(5-Phosphoribosyl)-ATP  (cytosol)

3. Phosphoribosyl-ATP pyrophosphatase (PRATPP), EC 3.6.1.31
   H2O + 1-(5-Phosphoribosyl)-ATP -> H+ + Diphosphate + 1-(5-Phosphoribosyl)-AMP  (cytosol)

4. Phosphoribosyl-AMP cyclohydrolase (PRAMPC), EC 3.5.4.19
   H2O + 1-(5-Phosphoribosyl)-AMP -> 1-(5-Phosphoribosyl)-5-[(5-phosphoribosylamino)methylideneamino]imidazole-4-carboxamide  (cytosol)

5. 1-(5-phosphoribosyl)-5-[(5-phosphoribosylamino)methylideneamino)imidazole-4-carboxamide isomerase (PRMICI), EC 5.3.1.16
   1-(5-Phosphoribosyl)-5-[(5-phosphoribosylamino)methylideneamino]imidazole-4-carboxamide <-> 5-[(5-phospho-1-deoxyribulos-1-ylamino)methylideneamino]-1-(5-phosphoribosyl)imidazole-4-carboxamide  (cytosol)

6. Imidazole-glycerol-3-phosphate synthase (IG3PS), EC 2.4.2.-, 4.1.3.-
   L-Glutamine + 5-[(5-phospho-1-deoxyribulos-1-ylamino)methylideneamino]-1-(5-phosphoribosyl)imidazole-4-carboxamide -> 5-Amino-1-(5-Phospho-D-ribosyl)imidazole-4-carboxamide + D-erythro-1-(Imidazol-4-yl)glycerol 3-phosphate + L-Glutamate + H+  (cytosol)

7. Imidazoleglycerol-phosphate dehydratase (IGPDH), EC 4.2.1.19
   D-erythro-1-(Imidazol-4-yl)glycerol 3-phosphate -> H2O + 3-(Imidazol-4-yl)-2-oxopropyl phosphate  (cytosol)

8. Histidinol-phosphatase (HISTP), EC 3.1.3.15
   H2O + L-Histidinol phosphate -> L-Histidinol + Phosphate  (cytosol)

9. Histidinol dehydrogenase, cytosol (HDH), EC 1.1.1.23
   H2O + L-Histidinol + 2 NAD+ -> 3 H+ + L-Histidine + 2 NADH  (cytosol)

10. Histidase r (HISDr), EC 4.3.1.3
   L-Histidine -> Ammonium + Urocanate  (cytosol)

11. Urocanase (URCN), EC 4.2.1.49
   H2O + Urocanate -> 4-Imidazolone-5-propanoate  (cytosol)

12. Imidazolonepropionase (IZPN), EC 3.5.2.7
   4-Imidazolone-5-propanoate + H2O -> N-Formimidoyl-L-glutamate  (cytosol)
   Genes: k141_97_23

Genes: k141_97_23, k141_181_58, k141_86_21